Cardiolipin Biosynthesis CL(15:0/18:0/22:0/24:0) (SMP0662340)

Organism: Rattus norvegicus
Category: Metabolite Pathway / Metabolic
Propagated by homology from SMP0221824

Description
Cardiolipin (CL) is an important component of the inner mitochondrial membrane where it constitutes about 20% of the total lipid composition. It is essential for the optimal function of numerous enzymes that are involved in mitochondrial energy metabolism (Wikipedia). Cardiolipin biosynthesis occurs mainly in the mitochondria, but there also exists an alternative synthesis route for CDP-diacylglycerol that takes place in the endoplasmic reticulum. This second route may supplement this pathway. All membrane-localized enzymes are coloured dark green in the image. First, dihydroxyacetone phosphate (or glycerone phosphate) from glycolysis is used by the cytosolic enzyme glycerol-3-phosphate dehydrogenase [NAD(+)] to synthesize sn-glycerol 3-phosphate. Second, the mitochondrial outer membrane enzyme glycerol-3-phosphate acyltransferase esterifies an acyl-group to the sn-1 position of sn-glycerol 3-phosphate to form 1-acyl-sn-glycerol 3-phosphate (lysophosphatidic acid or LPA). Third, the enzyme 1-acyl-sn-glycerol-3-phosphate acyltransferase converts LPA into phosphatidic acid (PA or 1,2-diacyl-sn-glycerol 3-phosphate) by esterifying an acyl-group to the sn-2 position of the glycerol backbone. PA is then transferred to the inner mitochondrial membrane to continue cardiolipin synthesis. Fourth, magnesium-dependent phosphatidate cytidylyltransferase catalyzes the conversion of PA into CDP-diacylglycerol. Fifth, CDP-diacylglycerol--glycerol-3-phosphate 3-phosphatidyltransferase synthesizes phosphatidylglycerophosphate (PGP). Sixth, phosphatidylglycerophosphatase and protein-tyrosine phosphatase dephosphorylates PGP to form phosphatidylglycerol (PG). Last, cardiolipin synthase catalyzes the synthesis of cardiolipin by transferring a phosphatidyl group from a second CDP-diacylglycerol to PG. It requires a divalent metal cation cofactor.

References
PMID 15057822, PMID 22673903, PMID 15489334, PMID 15632090